Shewanella_baltica_S5_bc05_testmultiplegenomes (TheMEMOLab/SalmonMicrobialGenomeAtlas_SMGA): Glycerophospholipid metabolism (part 1 of 2)
Organism: Shewanella baltica
153 reactions and 30 genes.

1. diacylglycerol kinase (n-C12:0)
   1,2-Diacyl-sn-glycerol (didodecanoyl, n-C12:0) + ATP => ADP + H+ + 1,2-didodecanoyl-sn-glycerol 3-phosphate  (cytosol)
   Genes: Shewanella_baltica_S5_bc05__testmultiplegenomes.RAST.CDS.1953

2. CDP-diacylglycerol synthetase (n-C12:0), EC 2.7.7.41
   CTP + H+ + 1,2-didodecanoyl-sn-glycerol 3-phosphate => CDP-1,2-didodecanoylglycerol + Diphosphate  (cytosol)
   Genes: Shewanella_baltica_S5_bc05__testmultiplegenomes.RAST.CDS.1475

3. Phosphatidylglycerol synthase (n-C12:0), EC 2.7.8.5
   CDP-1,2-didodecanoylglycerol + Glycerol 3-phosphate => CMP + H+ + Phosphatidylglycerophosphate (didodecanoyl, n-C12:0)  (cytosol)
   Genes: Shewanella_baltica_S5_bc05__testmultiplegenomes.RAST.CDS.2663

4. phosphatidylglycerol phosphate phosphatase (n-C14:0), EC 3.1.3.27
   H2O + Phosphatidylglycerophosphate (didodecanoyl, n-C12:0) => Phosphatidylglycerol (didodecanoyl, n-C12:0) + phosphate  (cytosol)
   Genes: Shewanella_baltica_S5_bc05__testmultiplegenomes.RAST.CDS.1161 or Shewanella_baltica_S5_bc05__testmultiplegenomes.RAST.CDS.359

5. Phosphatidylserine syntase (n-C12:0), EC 2.7.8.8
   CDP-1,2-didodecanoylglycerol + L-serine => CMP + H+ + phosphatidylserine (didodecanoyl, n-C12:0)  (cytosol)
   Genes: Shewanella_baltica_S5_bc05__testmultiplegenomes.RAST.CDS.3408 or Shewanella_baltica_S5_bc05__testmultiplegenomes.RAST.CDS.2349

6. Phosphatidylserine decarboxylase (n-C12:0), EC 4.1.1.65
   H+ + phosphatidylserine (didodecanoyl, n-C12:0) => CO2 + phosphatidylethanolamine (didodecanoyl, n-C12:0)  (cytosol)
   Genes: Shewanella_baltica_S5_bc05__testmultiplegenomes.RAST.CDS.577

7. diacylglycerol kinase (n-C14:0)
   1,2-Diacyl-sn-glycerol (ditetradecanoyl, n-C14:0) + ATP => ADP + H+ + 1,2-ditetradecanoyl-sn-glycerol 3-phosphate  (cytosol)
   Genes: Shewanella_baltica_S5_bc05__testmultiplegenomes.RAST.CDS.1953

8. CDP-diacylglycerol synthetase (n-C14:0), EC 2.7.7.41
   CTP + H+ + 1,2-ditetradecanoyl-sn-glycerol 3-phosphate => CDP-1,2-ditetradecanoylglycerol + Diphosphate  (cytosol)
   Genes: Shewanella_baltica_S5_bc05__testmultiplegenomes.RAST.CDS.1475

9. Phosphatidylglycerol synthase (n-C14:0)
   CDP-1,2-ditetradecanoylglycerol + Glycerol 3-phosphate => CMP + H+ + Phosphatidylglycerophosphate (ditetradecanoyl, n-C14:0)  (cytosol)
   Genes: Shewanella_baltica_S5_bc05__testmultiplegenomes.RAST.CDS.2663

10. phosphatidylglycerol phosphate phosphatase (n-C14:0)
   H2O + Phosphatidylglycerophosphate (ditetradecanoyl, n-C14:0) => Phosphatidylglycerol (ditetradecanoyl, n-C14:0) + phosphate  (cytosol)
   Genes: Shewanella_baltica_S5_bc05__testmultiplegenomes.RAST.CDS.1161 or Shewanella_baltica_S5_bc05__testmultiplegenomes.RAST.CDS.359

11. Phosphatidylserine syntase (n-C14:0)
   CDP-1,2-ditetradecanoylglycerol + L-serine => CMP + H+ + phosphatidylserine (ditetradecanoyl, n-C14:0)  (cytosol)
   Genes: Shewanella_baltica_S5_bc05__testmultiplegenomes.RAST.CDS.3408 or Shewanella_baltica_S5_bc05__testmultiplegenomes.RAST.CDS.2349

12. Phosphatidylserine decarboxylase (n-C14:0)
   H+ + phosphatidylserine (ditetradecanoyl, n-C14:0) => CO2 + phosphatidylethanolamine (ditetradecanoyl, n-C14:0)  (cytosol)
   Genes: Shewanella_baltica_S5_bc05__testmultiplegenomes.RAST.CDS.577

13. diacylglycerol kinase (n-C14:1)
   1,2-Diacyl-sn-glycerol (ditetradec-7-enoyl, n-C14:1) + ATP => ADP + H+ + 1,2-ditetradec-7-enoyl-sn-glycerol 3-phosphate  (cytosol)
   Genes: Shewanella_baltica_S5_bc05__testmultiplegenomes.RAST.CDS.1953

14. CDP-diacylglycerol synthetase (n-C14:1), EC 2.7.7.41
   CTP + H+ + 1,2-ditetradec-7-enoyl-sn-glycerol 3-phosphate => CDP-1,2-ditetradec-7-enoylglycerol + Diphosphate  (cytosol)
   Genes: Shewanella_baltica_S5_bc05__testmultiplegenomes.RAST.CDS.1475

15. Phosphatidylglycerol synthase (n-C14:1)
   CDP-1,2-ditetradec-7-enoylglycerol + Glycerol 3-phosphate => CMP + H+ + Phosphatidylglycerophosphate (ditetradec-7-enoyl, n-C14:1)  (cytosol)
   Genes: Shewanella_baltica_S5_bc05__testmultiplegenomes.RAST.CDS.2663

16. phosphatidylglycerol phosphate phosphatase (n-C14:1)
   H2O + Phosphatidylglycerophosphate (ditetradec-7-enoyl, n-C14:1) => Phosphatidylglycerol (ditetradec-7-enoyl, n-C14:1) + phosphate  (cytosol)
   Genes: Shewanella_baltica_S5_bc05__testmultiplegenomes.RAST.CDS.1161 or Shewanella_baltica_S5_bc05__testmultiplegenomes.RAST.CDS.359

17. Phosphatidylserine syntase (n-C14:1)
   CDP-1,2-ditetradec-7-enoylglycerol + L-serine => CMP + H+ + phosphatidylserine (ditetradec-7-enoyl, n-C14:1)  (cytosol)
   Genes: Shewanella_baltica_S5_bc05__testmultiplegenomes.RAST.CDS.3408 or Shewanella_baltica_S5_bc05__testmultiplegenomes.RAST.CDS.2349

18. Phosphatidylserine decarboxylase (n-C14:1)
   H+ + phosphatidylserine (ditetradec-7-enoyl, n-C14:1) => CO2 + phosphatidylethanolamine (ditetradec-7-enoyl, n-C14:1)  (cytosol)
   Genes: Shewanella_baltica_S5_bc05__testmultiplegenomes.RAST.CDS.577

19. diacylglycerol kinase (n-C16:0), EC 2.7.1.107
   1,2-Diacyl-sn-glycerol (dihexadecanoyl, n-C16:0) + ATP => ADP + H+ + 1,2-dihexadecanoyl-sn-glycerol 3-phosphate  (cytosol)
   Genes: Shewanella_baltica_S5_bc05__testmultiplegenomes.RAST.CDS.1953

20. CDP-diacylglycerol synthetase (n-C16:0), EC 2.7.7.41
   CTP + H+ + 1,2-dihexadecanoyl-sn-glycerol 3-phosphate => CDP-1,2-dihexadecanoylglycerol + Diphosphate  (cytosol)
   Genes: Shewanella_baltica_S5_bc05__testmultiplegenomes.RAST.CDS.1475

21. Phosphatidylglycerol synthase (n-C16:0), EC 2.7.8.5
   CDP-1,2-dihexadecanoylglycerol + Glycerol 3-phosphate => CMP + H+ + Phosphatidylglycerophosphate (dihexadecanoyl, n-C16:0)  (cytosol)
   Genes: Shewanella_baltica_S5_bc05__testmultiplegenomes.RAST.CDS.2663

22. phosphatidylglycerol phosphate phosphatase (n-C16:0), EC 3.1.3.27
   H2O + Phosphatidylglycerophosphate (dihexadecanoyl, n-C16:0) => Phosphatidylglycerol (dihexadecanoyl, n-C16:0) + phosphate  (cytosol)
   Genes: Shewanella_baltica_S5_bc05__testmultiplegenomes.RAST.CDS.1161 or Shewanella_baltica_S5_bc05__testmultiplegenomes.RAST.CDS.359

23. Phosphatidylserine syntase (n-C16:0), EC 2.7.8.8
   CDP-1,2-dihexadecanoylglycerol + L-serine => CMP + H+ + phosphatidylserine (dihexadecanoyl, n-C16:0)  (cytosol)
   Genes: Shewanella_baltica_S5_bc05__testmultiplegenomes.RAST.CDS.2349 or Shewanella_baltica_S5_bc05__testmultiplegenomes.RAST.CDS.3408

24. Phosphatidylserine decarboxylase (n-C16:0), EC 4.1.1.65
   H+ + phosphatidylserine (dihexadecanoyl, n-C16:0) => CO2 + phosphatidylethanolamine (dihexadecanoyl, n-C16:0)  (cytosol)
   Genes: Shewanella_baltica_S5_bc05__testmultiplegenomes.RAST.CDS.577

25. diacylglycerol kinase (n-C16:1)
   1,2-Diacyl-sn-glycerol (dihexadec-9-enoyl, n-C16:1) + ATP => ADP + H+ + 1,2-dihexadec-9-enoyl-sn-glycerol 3-phosphate  (cytosol)
   Genes: Shewanella_baltica_S5_bc05__testmultiplegenomes.RAST.CDS.1953

26. CDP-diacylglycerol synthetase (n-C16:1), EC 2.7.7.41
   CTP + H+ + 1,2-dihexadec-9-enoyl-sn-glycerol 3-phosphate => CDP-1,2-dihexadec-9-enoylglycerol + Diphosphate  (cytosol)
   Genes: Shewanella_baltica_S5_bc05__testmultiplegenomes.RAST.CDS.1475

27. Phosphatidylglycerol synthase (n-C16:1), EC 2.7.8.5
   CDP-1,2-dihexadec-9-enoylglycerol + Glycerol 3-phosphate => CMP + H+ + Phosphatidylglycerophosphate (dihexadec-9-enoyl, n-C16:1)  (cytosol)
   Genes: Shewanella_baltica_S5_bc05__testmultiplegenomes.RAST.CDS.2663

28. phosphatidylglycerol phosphate phosphatase (n-C16:1), EC 3.1.3.27
   H2O + Phosphatidylglycerophosphate (dihexadec-9-enoyl, n-C16:1) => Phosphatidylglycerol (dihexadec-9-enoyl, n-C16:1) + phosphate  (cytosol)
   Genes: Shewanella_baltica_S5_bc05__testmultiplegenomes.RAST.CDS.1161 or Shewanella_baltica_S5_bc05__testmultiplegenomes.RAST.CDS.359

29. Phosphatidylserine syntase (n-C16:1), EC 2.7.8.8
   CDP-1,2-dihexadec-9-enoylglycerol + L-serine => CMP + H+ + phosphatidylserine (dihexadec-9-enoyl, n-C16:1)  (cytosol)
   Genes: Shewanella_baltica_S5_bc05__testmultiplegenomes.RAST.CDS.2349 or Shewanella_baltica_S5_bc05__testmultiplegenomes.RAST.CDS.3408

30. Phosphatidylserine decarboxylase (n-C16:1), EC 4.1.1.65
   H+ + phosphatidylserine (dihexadec-9-enoyl, n-C16:1) => CO2 + phosphatidylethanolamine (dihexadec-9enoyl, n-C16:1)  (cytosol)
   Genes: Shewanella_baltica_S5_bc05__testmultiplegenomes.RAST.CDS.577

31. diacylglycerol kinase (n-C18:0)
   1,2-Diacyl-sn-glycerol (dioctadecanoyl, n-C18:0) + ATP => ADP + H+ + 1,2-dioctadecanoyl-sn-glycerol 3-phosphate  (cytosol)
   Genes: Shewanella_baltica_S5_bc05__testmultiplegenomes.RAST.CDS.1953

32. cardiolipin hydrolase periplasm n C18 0
   H+ + 1,2-dioctadecanoyl-sn-glycerol 3-phosphate + Phosphatidylglycerol (dioctadecanoyl, n-C18:0) => cardiolipin (tetraoctadecanoyl, n-C18:0) + H2O  (cytosol)

33. CDP-diacylglycerol synthetase (n-C18:0), EC 2.7.7.41
   CTP + H+ + 1,2-dioctadecanoyl-sn-glycerol 3-phosphate => CDP-1,2-dioctadecanoylglycerol + Diphosphate  (cytosol)
   Genes: Shewanella_baltica_S5_bc05__testmultiplegenomes.RAST.CDS.1475

34. Phosphatidylglycerol synthase (n-C18:0), EC 2.7.8.5
   CDP-1,2-dioctadecanoylglycerol + Glycerol 3-phosphate => CMP + H+ + Phosphatidylglycerophosphate (dioctadecanoyl, n-C18:0)  (cytosol)
   Genes: Shewanella_baltica_S5_bc05__testmultiplegenomes.RAST.CDS.2663

35. phosphatidylglycerol phosphate phosphatase (n-C18:0), EC 3.1.3.27
   H2O + Phosphatidylglycerophosphate (dioctadecanoyl, n-C18:0) => Phosphatidylglycerol (dioctadecanoyl, n-C18:0) + phosphate  (cytosol)
   Genes: Shewanella_baltica_S5_bc05__testmultiplegenomes.RAST.CDS.1161 or Shewanella_baltica_S5_bc05__testmultiplegenomes.RAST.CDS.359

36. Phosphatidylserine syntase (n-C18:0), EC 2.7.8.8
   CDP-1,2-dioctadecanoylglycerol + L-serine => CMP + H+ + phosphatidylserine (dioctadecanoyl, n-C18:0)  (cytosol)
   Genes: Shewanella_baltica_S5_bc05__testmultiplegenomes.RAST.CDS.2349 or Shewanella_baltica_S5_bc05__testmultiplegenomes.RAST.CDS.3408

37. Phosphatidylserine decarboxylase (n-C18:0), EC 4.1.1.65
   H+ + phosphatidylserine (dioctadecanoyl, n-C18:0) => CO2 + phosphatidylethanolamine (dioctadecanoyl, n-C18:0)  (cytosol)
   Genes: Shewanella_baltica_S5_bc05__testmultiplegenomes.RAST.CDS.577

38. Phospholipase A1 (phosphatidate, n-C18:0)
   H2O + 1,2-dioctadecanoyl-sn-glycerol 3-phosphate => 2-octadecanoyl-sn-glycerol 3-phosphate + octadecanoate (n-C18:0)  (cytosol)
   Genes: Shewanella_baltica_S5_bc05__testmultiplegenomes.RAST.CDS.3578

39. Lysophospholipase L2 (2-acylglycerophosphotidate, n-C18:0), EC 3.1.1.5
   2-octadecanoyl-sn-glycerol 3-phosphate + H2O => Glycerol 3-phosphate + 2 H+ + octadecanoate (n-C18:0)  (cytosol)
   Genes: Shewanella_baltica_S5_bc05__testmultiplegenomes.RAST.CDS.4685

40. glycerol-3-phosphate acyltransferase (C12:0), EC 2.3.1.15
   Dodecanoyl-ACP (n-C12:0ACP) + Glycerol 3-phosphate => 1-acyl-sn-glycerol 3-phosphate(2-) + acyl carrier protein  (cytosol)
   Genes: Shewanella_baltica_S5_bc05__testmultiplegenomes.RAST.CDS.4506 or (Shewanella_baltica_S5_bc05__testmultiplegenomes.RAST.CDS.4296 or Shewanella_baltica_S5_bc05__testmultiplegenomes.RAST.CDS.1816 or Shewanella_baltica_S5_bc05__testmultiplegenomes.RAST.CDS.4295)

41. Lysophospholipase L1 (2-acylglycerophosphotidate, n-C12:0)
   1-acyl-sn-glycerol 3-phosphate(2-) + H2O => laurate + Glycerol 3-phosphate + H+  (cytosol)
   Genes: Shewanella_baltica_S5_bc05__testmultiplegenomes.RAST.CDS.4685

42. glycerol-3-phosphate acyltransferase (C14:0), EC 2.3.1.15
   Glycerol 3-phosphate + Myristoyl-ACP (n-C14:0ACP) => 1-tetradecanoyl-sn-glycerol 3-phosphate + acyl carrier protein  (cytosol)
   Genes: Shewanella_baltica_S5_bc05__testmultiplegenomes.RAST.CDS.4506

43. 1-tetradecanoyl-sn-glycerol 3-phosphate O-acyltransferase (n-C14:0), EC 2.3.1.51
   1-tetradecanoyl-sn-glycerol 3-phosphate + Myristoyl-ACP (n-C14:0ACP) => acyl carrier protein + 1,2-ditetradecanoyl-sn-glycerol 3-phosphate  (cytosol)
   Genes: Shewanella_baltica_S5_bc05__testmultiplegenomes.RAST.CDS.556

44. hexadecanoyl-ACP[acyl-carrier-protein] transferase
   CoA + Palmitoyl-ACP (n-C16:0ACP) <=> acyl carrier protein + Palmitoyl-CoA (n-C16:0CoA)  (cytosol)
   Genes: Shewanella_baltica_S5_bc05__testmultiplegenomes.RAST.CDS.1814

45. stearyl-ACP[acyl-carrier-protein] transferase
   CoA + Octadecanoyl-ACP (n-C18:0ACP) <=> acyl carrier protein + Stearoyl-CoA (n-C18:0CoA)  (cytosol)
   Genes: Shewanella_baltica_S5_bc05__testmultiplegenomes.RAST.CDS.1814

46. tetradecanoyl-ACP[acyl-carrier-protein] transferase
   CoA + Myristoyl-ACP (n-C14:0ACP) <=> acyl carrier protein + Tetradecanoyl-CoA (n-C14:0CoA)  (cytosol)
   Genes: Shewanella_baltica_S5_bc05__testmultiplegenomes.RAST.CDS.1814

47. stearoyl-1-acylglycerol-3-phosphate O-acyltransferase
   1-octadecanoyl-sn-glycerol 3-phosphate + Stearoyl-CoA (n-C18:0CoA) => CoA + 1,2-dioctadecanoyl-sn-glycerol 3-phosphate  (cytosol)

48. Lysophospholipase L1 (2-acylglycerophosphotidate, n-C14:0)
   1-tetradecanoyl-sn-glycerol 3-phosphate + H2O => Glycerol 3-phosphate + H+ + tetradecanoate (n-C14:0)  (cytosol)
   Genes: Shewanella_baltica_S5_bc05__testmultiplegenomes.RAST.CDS.4685

49. glycerol-3-phosphate acyltransferase (C14:1), EC 2.3.1.15
   Glycerol 3-phosphate + cis-tetradec-7-enoyl-[acyl-carrier protein] (n-C14:1) => 1-tetradec-7-enoyl-sn-glycerol 3-phosphate + acyl carrier protein  (cytosol)
   Genes: Shewanella_baltica_S5_bc05__testmultiplegenomes.RAST.CDS.4506 or (Shewanella_baltica_S5_bc05__testmultiplegenomes.RAST.CDS.4296 or Shewanella_baltica_S5_bc05__testmultiplegenomes.RAST.CDS.1816 or Shewanella_baltica_S5_bc05__testmultiplegenomes.RAST.CDS.4295)

50. Lysophospholipase L1 (2-acylglycerophosphotidate, n-C14:1)
   1-tetradec-7-enoyl-sn-glycerol 3-phosphate + H2O => Glycerol 3-phosphate + H+ + tetradecenoate (n-C14:1)  (cytosol)
   Genes: Shewanella_baltica_S5_bc05__testmultiplegenomes.RAST.CDS.4685

51. glycerol-3-phosphate acyltransferase (C16:0), EC 2.3.1.15
   Glycerol 3-phosphate + Palmitoyl-ACP (n-C16:0ACP) => 1-hexadecanoyl-sn-glycerol 3-phosphate + acyl carrier protein  (cytosol)
   Genes: Shewanella_baltica_S5_bc05__testmultiplegenomes.RAST.CDS.4506 or (Shewanella_baltica_S5_bc05__testmultiplegenomes.RAST.CDS.4295 or Shewanella_baltica_S5_bc05__testmultiplegenomes.RAST.CDS.4296 or Shewanella_baltica_S5_bc05__testmultiplegenomes.RAST.CDS.1816)

52. Lysophospholipase L1 (2-acylglycerophosphotidate, n-C16:0)
   1-hexadecanoyl-sn-glycerol 3-phosphate + H2O => Glycerol 3-phosphate + H+ + Hexadecanoate (n-C16:0)  (cytosol)
   Genes: Shewanella_baltica_S5_bc05__testmultiplegenomes.RAST.CDS.4685

53. glycerol-3-phosphate acyltransferase (C16:1), EC 2.3.1.15
   Glycerol 3-phosphate + cis-hexadec-9-enoyl-[acyl-carrier protein] (n-C16:1) => 1-hexadec-9-enoyl-sn-glycerol 3-phosphate + acyl carrier protein  (cytosol)
   Genes: Shewanella_baltica_S5_bc05__testmultiplegenomes.RAST.CDS.4506

54. Lysophospholipase L1 (2-acylglycerophosphotidate, n-C16:1)
   1-hexadec-9-enoyl-sn-glycerol 3-phosphate + H2O => Glycerol 3-phosphate + H+ + Hexadecenoate (n-C16:1)  (cytosol)
   Genes: Shewanella_baltica_S5_bc05__testmultiplegenomes.RAST.CDS.4685

55. glycerol-3-phosphate acyltransferase (C18:0), EC 2.3.1.15
   Glycerol 3-phosphate + Octadecanoyl-ACP (n-C18:0ACP) => 1-octadecanoyl-sn-glycerol 3-phosphate + acyl carrier protein  (cytosol)
   Genes: Shewanella_baltica_S5_bc05__testmultiplegenomes.RAST.CDS.4506

56. Lysophospholipase L1 (2-acylglycerophosphotidate, n-C18:0)
   1-octadecanoyl-sn-glycerol 3-phosphate + H2O => Glycerol 3-phosphate + H+ + octadecanoate (n-C18:0)  (cytosol)
   Genes: Shewanella_baltica_S5_bc05__testmultiplegenomes.RAST.CDS.4685

57. glycerol-3-phosphate acyltransferase (C18:1), EC 2.3.1.15
   Glycerol 3-phosphate + cis-octadec-11-enoyl-[acyl-carrier protein] (n-C18:1) => 1-octadec-11-enoyl-sn-glycerol 3-phosphate + acyl carrier protein  (cytosol)
   Genes: Shewanella_baltica_S5_bc05__testmultiplegenomes.RAST.CDS.4506

58. 1-octadec-7-enoyl-sn-glycerol 3-phosphate O-acyltransferase (n-C18:1), EC 2.3.1.51
   1-octadec-11-enoyl-sn-glycerol 3-phosphate + cis-octadec-11-enoyl-[acyl-carrier protein] (n-C18:1) => acyl carrier protein + 1,2-dioctadec-11-enoyl-sn-glycerol 3-phosphate  (cytosol)
   Genes: Shewanella_baltica_S5_bc05__testmultiplegenomes.RAST.CDS.556

59. CDP-diacylglycerol synthetase (n-C18:1), EC 2.7.7.41
   CTP + H+ + 1,2-dioctadec-11-enoyl-sn-glycerol 3-phosphate => CDP-1,2-dioctadec-11-enoylglycerol + Diphosphate  (cytosol)
   Genes: Shewanella_baltica_S5_bc05__testmultiplegenomes.RAST.CDS.1475

60. Phosphatidylglycerol synthase (n-C18:1), EC 2.7.8.5
   CDP-1,2-dioctadec-11-enoylglycerol + Glycerol 3-phosphate => CMP + H+ + Phosphatidylglycerophosphate (dioctadec-11-enoyl, n-C18:1)  (cytosol)
   Genes: Shewanella_baltica_S5_bc05__testmultiplegenomes.RAST.CDS.2663

61. phosphatidylglycerol phosphate phosphatase (n-C18:1), EC 3.1.3.27
   H2O + Phosphatidylglycerophosphate (dioctadec-11-enoyl, n-C18:1) => Phosphatidylglycerol (dioctadec-11-enoyl, n-C18:1) + phosphate  (cytosol)
   Genes: Shewanella_baltica_S5_bc05__testmultiplegenomes.RAST.CDS.1161 or Shewanella_baltica_S5_bc05__testmultiplegenomes.RAST.CDS.359

62. Phosphatidylserine syntase (n-C18:1), EC 2.7.8.8
   CDP-1,2-dioctadec-11-enoylglycerol + L-serine => CMP + H+ + phosphatidylserine (dioctadec-11-enoyl, n-C18:1)  (cytosol)
   Genes: Shewanella_baltica_S5_bc05__testmultiplegenomes.RAST.CDS.3408 or Shewanella_baltica_S5_bc05__testmultiplegenomes.RAST.CDS.2349

63. Phosphatidylserine decarboxylase (n-C18:1), EC 4.1.1.65
   H+ + phosphatidylserine (dioctadec-11-enoyl, n-C18:1) => CO2 + phosphatidylethanolamine (dioctadec-11-enoyl, n-C18:1)  (cytosol)
   Genes: Shewanella_baltica_S5_bc05__testmultiplegenomes.RAST.CDS.577

64. Lysophospholipase L1 (2-acylglycerophosphotidate, n-C18:1)
   1-octadec-11-enoyl-sn-glycerol 3-phosphate + H2O => Glycerol 3-phosphate + H+ + octadecenoate (n-C18:1)  (cytosol)
   Genes: Shewanella_baltica_S5_bc05__testmultiplegenomes.RAST.CDS.4685

65. anteisopentadecanoyl-glycerol-3-phosphate O-acyltransferase
   fa4coa,Anteiso-C15:0 CoA Anteisopentadecanoyl-CoA + Glycerol 3-phosphate + H+ => 1-anteisopentadecanoyl-sn-glycerol 3-phosphate (12-methyl-tetradecanoyl, anteiso-C15) + CoA  (cytosol)
   Genes: Shewanella_baltica_S5_bc05__testmultiplegenomes.RAST.CDS.4506

66. anteisoheptadecanoyl-glycerol-3-phosphate O-acyltransferase
   fa12coa,Anteiso-C17:0 CoA Anteisoheptadecanoyl-CoA + Glycerol 3-phosphate => 1-anteisoheptadecanoyl-sn-glycerol 3-phosphate (14-methyl-hexadecanoyl, anteiso-C17) + CoA  (cytosol)
   Genes: Shewanella_baltica_S5_bc05__testmultiplegenomes.RAST.CDS.4506

67. isotetradecanoyl-glycerol-3-phosphate O-acyltransferase
   Glycerol 3-phosphate + H+ + fa1coa,Iso-C14:0 CoA Isotetradecanoyl-CoA => 1-isotetradecanoyl-sn-glycerol 3-phosphate (12-methyl-tridecanoyl, iso-C14) + CoA  (cytosol)
   Genes: Shewanella_baltica_S5_bc05__testmultiplegenomes.RAST.CDS.4506

68. isopentadecanoyl-glycerol-3-phosphate O-acyltransferase
   Glycerol 3-phosphate + H+ + fa3coa,Iso-C15:0 CoA Isopentadecanoyl-CoA => 1-isopentadecanoyl-sn-glycerol 3-phosphate (13-methyl-tetradecanoyl, iso-C15) + CoA  (cytosol)
   Genes: Shewanella_baltica_S5_bc05__testmultiplegenomes.RAST.CDS.4506

69. isohexadecanoyl-glycerol-3-phosphate O-acyltransferase
   Glycerol 3-phosphate + H+ + fa6coa,Iso-C16:0 CoA Isohexadecanoyl-CoA => 1-isohexadecanoyl-sn-glycerol 3-phosphate (14-methyl-pentadecanoyl, iso-C16) + CoA  (cytosol)
   Genes: Shewanella_baltica_S5_bc05__testmultiplegenomes.RAST.CDS.4506

70. isoheptadecanoyl-glycerol-3-phosphate O-acyltransferase
   Glycerol 3-phosphate + fa11coa, Iso-C17:0 CoA Isoheptadecanoyl-CoA => 1-isoheptadecanoyl-sn-glycerol 3-phosphate (15-methyl-hexadecanoyl, iso-C17) + CoA  (cytosol)
   Genes: Shewanella_baltica_S5_bc05__testmultiplegenomes.RAST.CDS.4506

71. Glycerol-3-Phosphate Dehydrogenase (NAD), EC 1.1.1.8, 1.1.1.94
   Glycerol 3-phosphate + NAD+ <=> Dihydroxyacetone phosphate + H+ + NADH  (cytosol)
   Genes: Shewanella_baltica_S5_bc05__testmultiplegenomes.RAST.CDS.49

72. Alkaline Phosphatase, EC 3.1.3, 3.1.3.1, 3.1.3.2
   Dihydroxyacetone phosphate + H2O => glycerone + phosphate  (cytosol)
   Genes: Shewanella_baltica_S5_bc05__testmultiplegenomes.RAST.CDS.3872 or Shewanella_baltica_S5_bc05__testmultiplegenomes.RAST.CDS.3707 or Shewanella_baltica_S5_bc05__testmultiplegenomes.RAST.CDS.2461 or Shewanella_baltica_S5_bc05__testmultiplegenomes.RAST.CDS.3873 or Shewanella_baltica_S5_bc05__testmultiplegenomes.RAST.CDS.4436

73. glycerol-3-phosphate dehydrogenase (NADP), EC 1.1.1.94
   Glycerol 3-phosphate + NADP+ => Dihydroxyacetone phosphate + H+ + NADPH  (cytosol)
   Genes: Shewanella_baltica_S5_bc05__testmultiplegenomes.RAST.CDS.49

74. glycerol-3-phosphate dehydrogenase (ubiquinone-8)
   Glycerol 3-phosphate + Ubiquinone-8 => Dihydroxyacetone phosphate + Ubiquinol-8  (cytosol)
   Genes: Shewanella_baltica_S5_bc05__testmultiplegenomes.RAST.CDS.886

75. glycerol-3-phosphate dehydrogenase (menaquinone-8)
   Glycerol 3-phosphate + Menaquinone 8 => Dihydroxyacetone phosphate + Menaquinol 8  (cytosol)
   Genes: Shewanella_baltica_S5_bc05__testmultiplegenomes.RAST.CDS.886

76. glycerol-3-phosphate dehydrogenase (demethylmenaquinone-8), EC 1.1.99.5
   2-Demethylmenaquinone 8 + Glycerol 3-phosphate => 2-Demethylmenaquinol 8 + Dihydroxyacetone phosphate  (cytosol)
   Genes: Shewanella_baltica_S5_bc05__testmultiplegenomes.RAST.CDS.886

77. glycerol 3 phosphate dehydrogenase FAD irreversible
   FAD + Glycerol 3-phosphate => Dihydroxyacetone phosphate + FADH2  (cytosol)
   Genes: Shewanella_baltica_S5_bc05__testmultiplegenomes.RAST.CDS.886

78. anteisopentadecanoyl-CDPdiacylglycerolsn-glycerol-3-phosphate 3-phosphatidyltransferase
   CDP-1,2-dianteisopentadecanoylglycerol (12-methyl-tetradecanoyl, anteiso-C15) + Glycerol 3-phosphate => CMP + H+ + Phosphatidylglycerophosphate (12-methyl-tetradecanoyl, anteiso-C15)  (cytosol)
   Genes: Shewanella_baltica_S5_bc05__testmultiplegenomes.RAST.CDS.2663

79. anteisopentadecanoyl-Phosphatidylglycerophosphate phosphohydrolase
   H2O + Phosphatidylglycerophosphate (12-methyl-tetradecanoyl, anteiso-C15) => Phosphatidylglycerol (12-methyl-tetradecanoyl, anteiso-C15) + phosphate  (cytosol)
   Genes: Shewanella_baltica_S5_bc05__testmultiplegenomes.RAST.CDS.1161 or Shewanella_baltica_S5_bc05__testmultiplegenomes.RAST.CDS.359